Pathway: Nucleotide metabolism - Encephalitozoon hellem
KEGG pathway ehe01232
Organism: Encephalitozoon hellem (Eukaryotes > Fungi > Fungi incertae sedis > Microsporidia)
Derived from the reference map by orthology, which does not show that the pathway is active here.
Class: Pathway map

## Deoxyribonucleotide biosynthesis, ADP/GDP/CDP/UDP => dATP/dGTP/dCTP/dUTP (module M00053, complete in this genome)
Step 1: ADP => dADP. dADP + Thioredoxin disulfide + H2O <=> Thioredoxin + ADP (R02017, EC 1.17.4.1). Catalysed by ribonucleoside-diphosphate reductase subunit M1: EHEL_100930; ribonucleoside-diphosphate reductase subunit M2: EHEL_060680.
Step 2: dADP <=> dATP. ATP + dADP <=> ADP + dATP (R01137, EC 2.7.4.6). Catalysed by nucleoside-diphosphate kinase: EHEL_061520.
Step 3: New starting compound: GDP => dGDP. dGDP + Thioredoxin disulfide + H2O <=> GDP + Thioredoxin (R02019, EC 1.17.4.1). Catalysed by ribonucleoside-diphosphate reductase subunit M1: EHEL_100930; ribonucleoside-diphosphate reductase subunit M2: EHEL_060680.
Step 4: dGDP <=> dGTP. ATP + dGDP <=> ADP + dGTP (R01857, EC 2.7.4.6). Catalysed by nucleoside-diphosphate kinase: EHEL_061520.
Step 5: New starting compound: CDP => dCDP. dCDP + Thioredoxin disulfide + H2O <=> Thioredoxin + CDP (R02024, EC 1.17.4.1). Catalysed by ribonucleoside-diphosphate reductase subunit M1: EHEL_100930; ribonucleoside-diphosphate reductase subunit M2: EHEL_060680.
Step 6: dCDP <=> dCTP. ATP + dCDP <=> ADP + dCTP (R02326, EC 2.7.4.6). Catalysed by nucleoside-diphosphate kinase: EHEL_061520.
Step 7: New starting compound: UDP <=> dUDP. dUDP + Thioredoxin disulfide + H2O <=> Thioredoxin + UDP (R02018, EC 1.17.4.1). Catalysed by ribonucleoside-diphosphate reductase subunit M1: EHEL_100930; ribonucleoside-diphosphate reductase subunit M2: EHEL_060680.
Step 8: dUDP <=> dUTP. ATP + dUDP <=> ADP + dUTP (R02331, EC 2.7.4.6). Catalysed by nucleoside-diphosphate kinase: EHEL_061520.

## Pyrimidine deoxyribonucleotide biosynthesis, UDP => dTTP (module M00938, partly present)
Step 1: UDP <=> dUDP. Reaction R02018 (EHEL_100930, EHEL_060680), as in step 7 of module M00053.
Step 2: dUDP <=> dUTP. Reaction R02331 (EHEL_061520), as in step 8 of module M00053.
Step 3: dUTP => dUMP. dUTP + H2O <=> dUMP + Diphosphate (R02100, EC 3.6.1.23). Catalysed by dUTP diphosphatase: EHEL_050320, EHEL_060370.
Step 4: dUMP => dTMP. Reaction R02101 or R06613. No gene is listed for this step.
Step 5: dTMP => dTDP. ATP + dTMP <=> ADP + dTDP (R02094, EC 2.7.4.9). Catalysed by dTMP kinase: EHEL_041150.
Step 6: dTDP <=> dTTP. ATP + dTDP <=> ADP + dTTP (R02093, EC 2.7.4.6). Catalysed by nucleoside-diphosphate kinase: EHEL_061520.

## Pyrimidine ribonucleotide biosynthesis, UMP => UDP/UTP,CDP/CTP (module M00052, partly present)
Step 1: UMP <=> UDP. Reaction R00158. No gene is listed for this step.
Step 2: UDP <=> UTP. ATP + UDP <=> ADP + UTP (R00156, EC 2.7.4.6). Catalysed by nucleoside-diphosphate kinase: EHEL_061520.
Step 3: UTP => CTP. ATP + UTP + Ammonia <=> ADP + Orthophosphate + CTP (R00571, EC 6.3.4.2). Catalysed by CTP synthase: EHEL_110340, EHEL_110760. Alternatively: ATP + UTP + L-Glutamine + H2O <=> ADP + Orthophosphate + CTP + L-Glutamate (R00573, EC 6.3.4.2). Catalysed by CTP synthase: EHEL_110340, EHEL_110760.
Step 4: CTP <=> CDP. ATP + CDP <=> ADP + CTP (R00570, EC 2.7.4.6). Catalysed by nucleoside-diphosphate kinase: EHEL_061520.

## Adenine ribonucleotide biosynthesis, IMP => ADP,ATP (module M00049, partly present)
Step 1: IMP => N6-(1,2-Dicarboxyethyl)-AMP. Reaction R01135. No gene is listed for this step.
Step 2: N6-(1,2-Dicarboxyethyl)-AMP => AMP. Reaction R01083. No gene is listed for this step.
Step 3: AMP <=> ADP. ATP + AMP <=> 2 ADP (R00127, EC 2.7.4.3). Catalysed by adenylate kinase: EHEL_060600; adenylate kinase: EHEL_100970.
Step 4: ADP <=> ATP. ATP + NDP <=> ADP + Nucleoside triphosphate (R00331, EC 2.7.4.6). Catalysed by nucleoside-diphosphate kinase: EHEL_061520.

## Guanine ribonucleotide biosynthesis, IMP => GDP,GTP (module M00050, partly present)
Step 1: IMP => Xanthosine 5'-phosphate. Reaction R01130. No gene is listed for this step.
Step 2: Xanthosine 5'-phosphate => GMP. Reaction R01230 or R01231. No gene is listed for this step.
Step 3: GMP <=> GDP. ATP + GMP <=> ADP + GDP (R00332, EC 2.7.4.8). Catalysed by guanylate kinase: EHEL_011120.
Step 4: GDP <=> GTP. ATP + GDP <=> ADP + GTP (R00330, EC 2.7.4.6). Catalysed by nucleoside-diphosphate kinase: EHEL_061520.

## Further reactions
  Inosine <=> Hypoxanthine. Inosine + Orthophosphate <=> Hypoxanthine + alpha-D-Ribose 1-phosphate (R01863, EC 2.4.2.1). Catalysed by purine-nucleoside phosphorylase: EHEL_011180.
  Guanosine <=> Guanine. Guanosine + Orthophosphate <=> Guanine + alpha-D-Ribose 1-phosphate (R02147, EC 2.4.2.1). Catalysed by purine-nucleoside phosphorylase: EHEL_011180.
  Deoxyguanosine <=> Guanine. Deoxyguanosine + Orthophosphate <=> Guanine + 2-Deoxy-D-ribose 1-phosphate (R01969, EC 2.4.2.1). Catalysed by purine-nucleoside phosphorylase: EHEL_011180.
  dGMP <=> dGDP. ATP + dGMP <=> ADP + dGDP (R02090, EC 2.7.4.8). Catalysed by guanylate kinase: EHEL_011120.
  Uridine => UMP. ATP + Uridine <=> ADP + UMP (R00964, EC 2.7.1.48). Catalysed by uridine kinase: EHEL_010590.
  Uridine => UMP. GTP + Uridine <=> GDP + UMP (R00968, EC 2.7.1.48). Catalysed by uridine kinase: EHEL_010590.
  Cytidine => CMP. ATP + Cytidine <=> ADP + CMP (R00513, EC 2.7.1.48). Catalysed by uridine kinase: EHEL_010590.
  CMP <=> CDP. ATP + CMP <=> ADP + CDP (R00512, EC 2.7.4.25). Catalysed by CMP/dCMP kinase: EHEL_031180.
  Cytidine => CMP. GTP + Cytidine <=> GDP + CMP (R00517, EC 2.7.1.48). Catalysed by uridine kinase: EHEL_010590.
  dUMP => dUDP. ATP + dUMP <=> ADP + dUDP (R02098, EC 2.7.4.9). Catalysed by dTMP kinase: EHEL_041150.
  Deoxyuridine => dUMP. ATP + Deoxyuridine <=> ADP + dUMP (R02099, EC 2.7.1.21). Catalysed by thymidine kinase: EHEL_010610.
  dCMP <=> dCDP. ATP + dCMP <=> ADP + dCDP (R01665, EC 2.7.4.25). Catalysed by CMP/dCMP kinase: EHEL_031180.
  Thymidine => dTMP. ATP + Thymidine <=> ADP + dTMP (R01567, EC 2.7.1.21). Catalysed by thymidine kinase: EHEL_010610.
  Adenosine <=> Adenine. Adenosine + Orthophosphate <=> Adenine + alpha-D-Ribose 1-phosphate (R01561, EC 2.4.2.1). Catalysed by purine-nucleoside phosphorylase: EHEL_011180.
  Xanthosine <=> Xanthine. Xanthosine + Orthophosphate <=> Xanthine + alpha-D-Ribose 1-phosphate (R02297, EC 2.4.2.1). Catalysed by purine-nucleoside phosphorylase: EHEL_011180.
  XTP => Xanthosine 5'-phosphate. XTP + H2O <=> Xanthosine 5'-phosphate + Diphosphate (R02720, EC 3.6.1.66). Catalysed by XTP/dITP diphosphohydrolase: EHEL_041110.
  dIDP <=> dITP. ATP + dIDP <=> ADP + dITP (R03530, EC 2.7.4.6). Catalysed by nucleoside-diphosphate kinase: EHEL_061520.
  dITP => 2'-Deoxyinosine 5'-phosphate. dITP + H2O <=> 2'-Deoxyinosine 5'-phosphate + Diphosphate (R03531, EC 3.6.1.66). Catalysed by XTP/dITP diphosphohydrolase: EHEL_041110.
  Deoxyinosine <=> Hypoxanthine. Deoxyinosine + Orthophosphate <=> Hypoxanthine + 2-Deoxy-D-ribose 1-phosphate (R02748, EC 2.4.2.1). Catalysed by purine-nucleoside phosphorylase: EHEL_011180.
  IDP <=> ITP. ATP + IDP <=> ADP + ITP (R00722, EC 2.7.4.6). Catalysed by nucleoside-diphosphate kinase: EHEL_061520.
  dAMP <=> dADP. ATP + dAMP <=> ADP + dADP (R01547, EC 2.7.4.3). Catalysed by adenylate kinase: EHEL_060600; adenylate kinase: EHEL_100970.
  Deoxyadenosine <=> Adenine. Deoxyadenosine + Orthophosphate <=> Adenine + 2-Deoxy-D-ribose 1-phosphate (R02557, EC 2.4.2.1). Catalysed by purine-nucleoside phosphorylase: EHEL_011180.

## Modules complete in this genome
  Deoxyribonucleotide biosynthesis, ADP/GDP/CDP/UDP => dATP/dGTP/dCTP/dUTP (M00053)
